A KEGG organism pathway
Organism: Pseudomonas sp. CCOS 191 (Prokaryotes > Bacteria > other Gammaproteobacteria > Pseudomonas)
Genes are placed on KEGG's reference pathway by orthology. The organism may not use every step.

Genes:
fliE (CCOS191_1498): Flagellar hook-basal body complex protein FliE [K02408]
fliF (CCOS191_1499): Flagellar M-ring protein [K02409]
fliG (CCOS191_1500): Flagellar motor switch protein FliG [K02410]
CCOS191_1501: flagellar assembly protein FliH [K02411]
fliI (CCOS191_1502): Flagellum-specific ATP synthase [K02412; EC 7.4.2.8]
CCOS191_1503: flagellar biosynthesis chaperone [K02413]
CCOS191_1507: flagellar hook-length control protein [K02414]
CCOS191_0199: flagellar basal body protein FliL [K02415]
CCOS191_1508: flagellar basal body protein FliL [K02415]
fliM (CCOS191_1509): Flagellar motor switch protein FliM [K02416]
fliN (CCOS191_1510): Flagellar motor switch protein FliN [K02417]
CCOS191_1511: flagellar assembly protein FliO [K02418]
fliP (CCOS191_1512): Flagellar biosynthetic protein FliP [K02419]
CCOS191_1513: putative membrane protein [K02420]
CCOS191_1514: flagellar biosynthesis protein FliR [K02421]
flhA (CCOS191_1516): Flagellar biosynthesis protein FlhA [K02400]
flhB (CCOS191_1515): Flagellar biosynthetic protein FlhB [K02401]
CCOS191_1459: flagellar basal body P-ring biosynthesis protein FlgA [K02386]
CCOS191_1463: flagellar basal body rod protein FlgB [K02387]
CCOS191_1464: flagellar basal body rod protein FlgC [K02388]
CCOS191_1465: flagellar basal body rod modification protein FlgD [K02389]
CCOS191_1466: flagellar hook protein FlgE [K02390]
CCOS191_1471: flagellar basal body rod protein FlgF [K02391]
flgG (CCOS191_1472): Flagellar basal-body rod protein FlgG [K02392]
flgH (CCOS191_1473): Flagellar L-ring protein [K02393]
flgI (CCOS191_1474): Flagellar P-ring protein [K02394]
flgJ (CCOS191_1475): Peptidoglycan hydrolase FlgJ [K02395]
CCOS191_1476: flagellar hook-associated protein FlgK [K02396]
CCOS191_1477: flagellar hook-associated protein FlgL [K02397]
CCOS191_1201: membrane protein [K21218]
hag (CCOS191_1490): Flagellin [K02406]
CCOS191_1492: flagellar hook protein FliD [K02407]
CCOS191_1493: flagellar biosynthesis protein FliS [K02422]
CCOS191_1494: hypothetical protein [K02423]
motA (CCOS191_0581): Motility protein A [K02556]
CCOS191_1524: flagellar motor protein [K02556]
CCOS191_0582: flagellar motor protein MotB [K02557]
CCOS191_1525: flagellar motor protein MotD [K02557]
CCOS191_1458: hypothetical protein [K02398]
CCOS191_1457: FlgN [K02399]
fliY (CCOS191_5107): Cystine-binding periplasmic protein [K02424]
CCOS191_0261: ABC transporter substrate-binding protein [K02424]
rpoD (CCOS191_4935): RNA polymerase sigma factor RpoD [K03086]
CCOS191_1495: sigma-54 dependent transcription regulator [K10941]
rpoN (CCOS191_4335): RNA polymerase sigma-54 factor [K03092]
zraR (CCOS191_1497): Transcriptional regulatory protein ZraR [K10943]
fliA (CCOS191_1519): RNA polymerase sigma factor FliA [K02405]

The pathway described above: Flagellar assembly - Pseudomonas sp. CCOS 191
KEGG pathway psec02040
Class: Cellular Processes > Cell motility
